One subsystem of AGORA2 Streptococcus intermedius F0395, a genome-scale metabolic model of Streptococcus intermedius F0395, version 2.01: 16 reactions and 18 genes.

1. Adenosylhomocysteinase, EC 3.3.1.1
   S-Adenosyl-L-homocysteine + H2O ⇌ Adenosine + L-homocysteine  (cytosol)
   Genes: WP_003031209.1

2. Cystathionine Beta-Synthase, EC 4.2.1.22
   L-homocysteine + L-serine → L-cystathionine + H2O  (cytosol)
   Genes: 857292.4.1096_5.peg

3. cystathionine b-lyase, EC 4.4.1.8
   L-cystathionine + H2O → L-homocysteine + Ammonium + Pyruvate  (cytosol)
   Genes: 857292.4.849_14.peg

4. 5 methyltetrahydropteroyltriglutamate homocysteine S methyltransferase, EC 2.1.1.14
   5 Methyltetrahydropteroyltri L glutamate + L-homocysteine → L-methionine + Tetrahydropteroyltri L glutamate  (cytosol)
   Genes: 857292.4.1527_18.peg or 857292.4.1528_18.peg

5. Methionine Adenosyltransferase, EC 2.5.1.6
   ATP + H2O + L-methionine → S-Adenosyl-L-methionine + phosphate + Diphosphate  (cytosol)
   Genes: HMPREF9682_RS02890

6. S-adenosyl-L-methionine:S-adenosyl-L-methionine 3-amino-3-carboxypropyltransferase
   3 S-Adenosyl-L-methionine ⇌ 3 5-Methylthioadenosine + 4 H+ + Nicotianamine  (cytosol)
   Genes: HMPREF9682_RS05225

7. L-methionine-S-oxide reductase, reversible, EC 1.8.4.13, 1.8.4.14
   L-Methionine Sulfoxide + Reduced thioredoxin ⇌ H2O + L-methionine + Oxidized thioredoxin  (cytosol)
   Genes: HMPREF9682_RS07410 or HMPREF9682_RS02715

8. cysteine synthase (Thiosulfate), EC 2.5.1.47
   O-Acetyl-L-serine + Reduced thioredoxin + thiosulfate(2-) ⇌ Acetate + L-cysteine + H+ + Sulfite + Oxidized thioredoxin  (cytosol)
   Genes: HMPREF9682_RS05225

9. Cysteine Desulfhydrase, EC 4.4.1.1
   L-cysteine + H2O → Hydrogen sulfide + Ammonium + Pyruvate  (cytosol)
   Genes: HMPREF9682_RS04040

10. cysteine synthase, EC 2.5.1.47
   O-Acetyl-L-serine + Hydrogen sulfide → Acetate + L-cysteine + H+  (cytosol)
   Genes: 857292.4.1096_5.peg

11. S-adenosylhomocysteine nucleosidase reversible, EC 3.2.2.9
   S-Adenosyl-L-homocysteine + H2O ⇌ Adenine + S-Ribosyl-L-homocysteine  (cytosol)
   Genes: HMPREF9682_RS04730 and HMPREF9682_RS04730

12. S-ribosylhomocysteine cleavage enzyme, EC 4.4.1.21
   S-Ribosyl-L-homocysteine → 4,5-dihydroxy-2,3-pentanedione + L-homocysteine  (cytosol)
   Genes: HMPREF9682_RS05380

13. homoserine O-succinyltransferase, EC 2.3.1.46
   L-homoserine + Succinyl-CoA → CoA + O-Succinyl-L-homoserine  (cytosol)
   Genes: 857292.4.875.peg

14. 3-Mercaptolactate:NAD+ Oxidoreductase, EC 1.1.1.27
   3-Mercaptolactate + NAD+ ⇌ H+ + 3-mercaptopyruvate + NADH  (cytosol)
   Genes: WP_003069027.1 or HMPREF9682_RS02425

15. Serine acetyltransferase (EC 2.3.1.30)
   Acetyl-CoA + L-serine → O-Acetyl-L-serine + CoA  (cytosol)
   Genes: 857292.4.1375_1.peg

16. L-Serine Ammonia-Lyase Ec:4.3.1.17
   L-serine → Ammonium + Pyruvate  (cytosol)
   Genes: HMPREF9682_RS09225 and HMPREF9682_RS09220

Subsystem: Methionine and cysteine metabolism